Cardiolipin Biosynthesis CL(12:0/14:0/18:1(11Z)/20:1(13Z)) (SMP0005476, PW006274)

Organism: Saccharomyces cerevisiae
Category: Metabolite Pathway / Metabolic

Description:
The biosynthesis of cardiolipin (CL) begins in the endoplasmic reticulum. Glycerone phosphate interacts with an NADPH resulting in the release of NADP and glycerol 3-phosphate. Glycerol 3-phosphate reacts with glycerol-3-phosphate O-acyltransferase resulting in the release of 1-acyl-sn-glycerol 3-phosphate (lysophosphatidic acid or LysoPA). The resulting compound reacts with an acyl-CoA via lysophosphatidate acyltransferase, resulting in the release of a phosphatidic acid (PA or 1,2-diacyl-sn-glycerol 3-phosphate). Phosphatidic acid is transported to the mitochondrial outer membrane. Once in, it gets transported into the mitochondrial inner membrane. The phosphatidic acid reacts with cytidine triphosphate through a phosphatidate cytidyltransferase resulting in the release of a CDP-diacylglycerol (CDP-DG). The resulting compound reacts with a glycerol 3-phosphate through a CDP-diacylglycerol-glycerol-3-phosphate 3-phosphatidyltransferase resulting in the release of cytidine monophosphate and phosphatidylglycerophosphate (PGP). PGP reacts with phosphatidylglycerophosphatase GEP4 resulting in the release of phosphatidylglycerol (PG). PG reacts with a CDP-DG through a cardiolipin synthase resulting in the release of CL and cytidine monophosphate. Cardiolipin remodelling begins with the removal of an acyl chain to form 1-monolysocardiolipin (1-MLCL) via the lipase Cld1p. This is followed by the enzyme Taz1p transferring an acyl chain from a phospholipid (e.g. phosphatidylcholine) to reform cardiolipin.

Proteins:
Glycerol-3-phosphate O-acyltransferase 2 (GPT2, P36148); Glycerol-3-phosphate O-acyltransferase 1 (SCT1, P32784); acyl-CoA:lyso-phospholipid acyltransferase (ALE1, Q08548); Probable 1-acyl-sn-glycerol-3-phosphate acyltransferase (SLC1, P33333); Lipase 4 (TGL4, P36165); Lysophosphatidic acid:oleoyl-CoA acyltransferase 1 (LOA1, Q06508); Lipase 5 (TGL5, Q12043); CDP-diacylglycerol--glycerol-3-phosphate 3-phosphatidyltransferase (PGS1, P25578); Phosphatidate cytidylyltransferase, mitochondrial (TAM41, P53230); Phosphatidylglycerophosphatase GEP4, mitochondrial (GEP4, P38812); Protein UPS1, mitochondrial (UPS1, Q05776); Mitochondrial distribution and morphology protein 34 (MDM34, P53083); Phosphatidate cytidylyltransferase (CDS1, P38221); Mitochondrial distribution and morphology protein 35 (MDM35, O60200); Maintenance of mitochondrial morphology protein 1 (MMM1, P41800); Mitochondrial distribution and morphology protein 10 (MDM10, P18409); Mitochondrial distribution and morphology protein 12 (MDM12, Q92328); Cardiolipin synthase (CMP-forming) (CRD1, Q07560); lipase Cldp1 (CENPK1137D_3078, N1P9W4); transacylase Taz1p (CENPK1137D_1833, N1NWI7)

Metabolites:
(2E)-Hexadecenoyl-CoA; 1-MLCL(0:0/16:0/16:0/16:0); 1-palmitoylglycerol 3-phosphate; 2-MLCL(16:0/16:0/16:0/0:0); CDP-DG(12:0/14:0); CDP-DG(18:1(11Z)/20:1(13Z)); CL(12:0/14:0/18:1(11Z)/20:1(13Z)); Coenzyme A; Cytidine monophosphate; Cytidine triphosphate; Glycerol 3-phosphate; Glycerone phosphate; Hydrogen Ion; NADP; NADPH; PA(12:0/14:0); PG(16:0/16:0); PGP(16:0/16:0); Palmityl-CoA; Phosphate; Pyrophosphate; Water

Reactions:
1. Hydrogen Ion + Glycerone phosphate + NADPH => NADP + Glycerol 3-phosphate
2. (2E)-Hexadecenoyl-CoA + Glycerol 3-phosphate => Coenzyme A + 1-palmitoylglycerol 3-phosphate; enzyme: Glycerol-3-phosphate O-acyltransferase (GPT2, SCT1)
3. Palmityl-CoA + 1-palmitoylglycerol 3-phosphate => Coenzyme A + PA(12:0/14:0); enzyme: oleoyl-CoA: lysophosphatidate acyltransferase (LOA1, ALE1, TGL4, SLC1, TGL5)
4. Transport: PA(12:0/14:0) [Mitochondrial Outer Membrane] => PA(12:0/14:0) [Inner Membrane]; transporter: Ups1/Mdm35p heterodimer (UPS1, MDM35)
5. Transport: PA(12:0/14:0) [Endoplasmic Reticulum] => PA(12:0/14:0) [Mitochondrial Outer Membrane]; transporter: ERMES COMPLEX (MMM1, MDM12, MDM10, MDM34)
6. Cytidine triphosphate + Hydrogen Ion + PA(12:0/14:0) => CDP-DG(12:0/14:0) + Pyrophosphate; enzyme: Phosphatidate cytidylyltransferase (CDS1, TAM41); EC 2.7.7.41
7. CDP-DG(12:0/14:0) + Glycerol 3-phosphate => Cytidine monophosphate + PGP(16:0/16:0) + Hydrogen Ion; enzyme: CDP-diacylglycerol--glycerol-3-phosphate 3-phosphatidyltransferase (PGS1); EC 2.7.8.5
8. Water + PGP(16:0/16:0) => PG(16:0/16:0) + Phosphate; enzyme: Phosphatidylglycerophosphatase GEP4, mitochondrial (GEP4); EC 3.1.3.27
9. PG(16:0/16:0) + CDP-DG(18:1(11Z)/20:1(13Z)) => Cytidine monophosphate + Hydrogen Ion + CL(12:0/14:0/18:1(11Z)/20:1(13Z)); enzyme: Cardiolipin synthase (CMP-forming) (CRD1); EC 2.7.8.41
10. CL(12:0/14:0/18:1(11Z)/20:1(13Z)) => CL(12:0/14:0/18:1(11Z)/20:1(13Z)) (the change is not specified)
11. CL(12:0/14:0/18:1(11Z)/20:1(13Z)) => 1-MLCL(0:0/16:0/16:0/16:0); enzyme: lipase Cldp1 (CENPK1137D_3078)
12. 1-MLCL(0:0/16:0/16:0/16:0) => 2-MLCL(16:0/16:0/16:0/0:0)
13. 2-MLCL(16:0/16:0/16:0/0:0) => 2-MLCL(16:0/16:0/16:0/0:0) (the change is not specified)
14. 2-MLCL(16:0/16:0/16:0/0:0) => CL(12:0/14:0/18:1(11Z)/20:1(13Z)); enzyme: transacylase Taz1p (CENPK1137D_1833)

References:
PMID 8196651, PMID 7961476, PMID 15210723, PMID 7476212, PMID 8789261, PMID 9169874, PMID 11544256, PMID 8196765, PMID 24374639, PMID 7608137, PMID 1332308, PMID 8972579, PMID 8203164